AGORA2 Prevotella buccalis ATCC 35310: Lipopolysaccharide biosynthesis
Organism: Prevotella buccalis ATCC 35310
30 reactions and 10 genes.
Reactions are grouped by the subsystem they have in other AGORA2 strains.

reaction | equation | compartment | EC | gene rule | PMID
3-deoxy-D-manno-octulosonic-acid 8-phosphate synthease, reversible | D-Arabinose 5-phosphate + Water + Phosphoenolpyruvate <=> 3-Deoxy-D-manno-octulosonate 8-phosphate + hydrogenphosphate | cytoplasm | 2.5.1.55 | HMPREF0650_RS02265 | -
3-Deoxy-D-manno-octulosonate synthase | D-Arabinose + Pyruvate => 3-Deoxy-D-manno-2-octulosonate | cytoplasm | 4.1.2.23 | - | -
3-deoxy-manno-octulosonate cytidylyltransferase | CTP + 3-Deoxy-D-manno-2-octulosonate => CMP-3-deoxy-D-manno-octulosonate + Diphosphate | cytoplasm | 2.7.7.38 | HMPREF0650_RS10260 | -
3-deoxy-D-manno-octulosonic acid transferase | CMP-3-deoxy-D-manno-octulosonate + KDO-lipid IV(A) <=> CMP + proton + KDO(2)-lipid IV(A) | cytoplasm | 2.4.99.13 | HMPREF0650_RS11150 | -
Endotoxin Synthesis (lauroyl transferase) | Dodecanoyl-ACP (n-C12:0ACP) + KDO(2)-lipid IV(A) => acyl carrier protein + KDO(2)-lipid IV(A) with laurate | cytoplasm | 2.3.1.- | HMPREF0650_RS00880 | -
Endotoxin Synthesis (myristoyl transferase) | KDO(2)-lipid IV(A) with laurate + Myristoyl-ACP (n-C14:0ACP) => acyl carrier protein + KDO(2)-lipid (A) | cytoplasm | 2.3.1.- | - | -
heptosyltransferase I (LPS core synthesis) | ADP-L-glycero-D-manno-heptose + KDO(2)-lipid (A) => ADP + proton + heptosyl-kdo2-lipidA | cytoplasm | 2.4.1.- | - | -
heptosyltransferase II (LPS core synthesis) | ADP-L-glycero-D-manno-heptose + heptosyl-kdo2-lipidA => ADP + proton + heptosyl-heptosyl-kdo2-lipidA | cytoplasm | 2.4.1.- | - | -
LPS heptose kinase I (LPS core synthesis) | ATP + heptosyl-heptosyl-kdo2-lipidA => ADP + proton + phospho-heptosyl-heptosyl-kdo2-lipidA | cytoplasm | 2.7.1.166 | - | -
heptosyltransferase III (LPS core synthesis) | ADP-L-glycero-D-manno-heptose + phospho-heptosyl-heptosyl-kdo2-lipidA => ADP + proton + heptosyl-phospho-heptosyl-heptosyl-kdo2-lipidA | cytoplasm | 2.4.1.- | - | -
LPS heptose kinase II (LPS core synthesis) | ATP + heptosyl-phospho-heptosyl-heptosyl-kdo2-lipidA => ADP + proton + phospho-heptosyl-phospho-heptosyl-heptosyl-kdo2-lipidA | cytoplasm | 2.7.1.167 | - | -
3-deoxy-D-manno-octulosonic acid transferase III (LPS core biosynthesis) | CMP-3-deoxy-D-manno-octulosonate + phospho-heptosyl-phospho-heptosyl-heptosyl-kdo2-lipidA => CMP + proton + kdo-phospho-heptosyl-phospho-heptosyl-heptosyl-kdo2-lipidA | cytoplasm | 2.4.99.12 | - | -
rhamnosyltransferase I (LPS core biosynthesis) | dTDP-L-rhamnose + kdo-phospho-heptosyl-phospho-heptosyl-heptosyl-kdo2-lipidA => dTDP + proton + inner core oligosaccharide lipid A (E coli) | cytoplasm | 2.4.1.- | - | -
glucosyltransferase I (LPS core synthesis) | inner core oligosaccharide lipid A (E coli) + UDPglucose => glucosyl-inner core oligosaccharide lipid A + proton + UDP | cytoplasm | 2.4.1.- | - | -
galactosyltransferase I (LPS core synthesis) | glucosyl-inner core oligosaccharide lipid A + UDPglucose => galactosyl-glucosyl-inner core oligosaccharide lipid A + proton + UDP | cytoplasm | 2.4.1.- | - | -
glucosyltransferase II (LPS core synthesis) | galactosyl-glucosyl-inner core oligosaccharide lipid A + UDPglucose => glucosyl-galactosyl-glucosyl-inner core oligosaccharide lipid A + proton + UDP | cytoplasm | 2.4.1.- | - | -
glucosyltransferase III (LPS core synthesis) | glucosyl-galactosyl-glucosyl-inner core oligosaccharide lipid A + UDPglucose => glucosyl-glucosyl-galactosyl-glucosyl-inner core oligosaccharide lipid A + proton + UDP | cytoplasm | 2.4.1.- | - | -
heptosyltransferase IV (LPS core synthesis) | ADP-L-glycero-D-manno-heptose + glucosyl-glucosyl-galactosyl-glucosyl-inner core oligosaccharide lipid A => ADP + core oligosaccharide lipid A + proton | cytoplasm | 2.4.1.56 | - | -
3-deoxy-D-manno-octulosonic acid transferase | CMP-3-deoxy-D-manno-octulosonate + 2,3,23-Tetrakis(beta-hydroxymyristoyl)-D-glucosaminyl-1,6-beta-D-glucosamine 1,4-bisphosphate => CMP + proton + KDO-lipid IV(A) | cytoplasm | 2.4.99.12 | HMPREF0650_RS11150 | -
sedoheptulose 7-phosphate isomerase (reversible) | Sedoheptulose 7-phosphate <=> D-Glycero-D-manno-heptose 7-phosphate | cytoplasm | 5.3.1.- | - | -
D-glycero-D-manno-heptose 7-phosphate kinase | ATP + D-Glycero-D-manno-heptose 7-phosphate => ADP + D-Glycero-D-manno-heptose 1,7-bisphosphate + proton | cytoplasm | 2.7.1.167, 2.7.7.70 | - | -
D-glycero-D-manno-heptose 1,7-bisphosphate phosphatase | D-Glycero-D-manno-heptose 1,7-bisphosphate + Water => D-Glycero-D-manno-heptose 1-phosphate + hydrogenphosphate | cytoplasm | 3.1.3.82, 3.1.3.83 | - | -
D-glycero-D-manno-hepose 1-phosphate adenyltransferase | ATP + D-Glycero-D-manno-heptose 1-phosphate + proton => ADP-D-glycero-D-manno-heptose + Diphosphate | cytoplasm | 2.7.1.167, 2.7.7.70 | - | -
ADP-D-glycero-D-manno-heptose epimerase | ADP-D-glycero-D-manno-heptose => ADP-L-glycero-D-manno-heptose | cytoplasm | 5.1.3.20 | - | -
dTDP-4-dehydrorhamnose reductase, reversible | dTDP-4-dehydro-6-deoxy-L-mannose(2-) + proton + Nicotinamide adenine dinucleotide phosphate - reduced <=> dTDP-L-rhamnose + Nicotinamide adenine dinucleotide phosphate | cytoplasm | 1.1.1.133 | HMPREF0650_RS02925 | -
UDP-3-O-acetylglucosamine deacetylase | Water + UDP-3-O-(3-hydroxytetradecanoyl)-N-acetylglucosamine => Acetate + UDP-3-O-(3-hydroxytetradecanoyl)-D-glucosamine | cytoplasm | 3.5.1.108 | - | -
UDP-3-O-(3-hydroxymyristoyl)glucosamine acyltransferase | (R)-3-Hydroxytetradecanoyl-[acyl-carrier protein] + UDP-3-O-(3-hydroxytetradecanoyl)-D-glucosamine => acyl carrier protein + proton + UDP-2,3-bis(3-hydroxytetradecanoyl)glucosamine | cytoplasm | 2.3.1.191 | HMPREF0650_RS05175 | -
Lipid A disaccaride synthase | 2,3-Bis(3-hydroxytetradecanoyl)-beta-D-glucosaminyl 1-phosphate + UDP-2,3-bis(3-hydroxytetradecanoyl)glucosamine => proton + Lipid A Disaccharide + UDP | cytoplasm | 2.4.1.182 | HMPREF0650_RS09875 or HMPREF0650_RS06460 | -
Tetraacyldisaccharide 4kinase | ATP + Lipid A Disaccharide => ADP + proton + 2,3,23-Tetrakis(beta-hydroxymyristoyl)-D-glucosaminyl-1,6-beta-D-glucosamine 1,4-bisphosphate | cytoplasm | 2.7.1.130 | HMPREF0650_RS01480 | -
UDP-sugar hydrolase | Water + UDP-2,3-bis(3-hydroxytetradecanoyl)glucosamine => 2 proton + 2,3-Bis(3-hydroxytetradecanoyl)-beta-D-glucosaminyl 1-phosphate + UMP | cytoplasm | 3.6.1.45 | HMPREF0650_RS11085 | -

Genes: HMPREF0650_RS11150, HMPREF0650_RS00880, HMPREF0650_RS10260, HMPREF0650_RS02265, HMPREF0650_RS09875, HMPREF0650_RS06460, HMPREF0650_RS02925, HMPREF0650_RS01480, HMPREF0650_RS05175, HMPREF0650_RS11085